A KEGG organism pathway
Organism: Enterobacter mori (Prokaryotes > Bacteria > Enterobacteria > Enterobacter) (part 2 of 2)
Projected from a reference pathway through KEGG orthologs, so not all of it need apply to this organism.

## Reaction sequence 10
Step 2: 4-Phospho-D-erythronate <=> 2-Oxo-3-hydroxy-4-phosphobutanoate. 4-Phospho-D-erythronate + NAD+ <=> 2-Oxo-3-hydroxy-4-phosphobutanoate + NADH + H+ (R04210, EC 1.1.1.290). Catalysed by erythronate-4-phosphate dehydrogenase: pdxB (L6Y89_15360).
Step 3: 2-Oxo-3-hydroxy-4-phosphobutanoate <=> O-Phospho-4-hydroxy-L-threonine. O-Phospho-4-hydroxy-L-threonine + 2-Oxoglutarate <=> 2-Oxo-3-hydroxy-4-phosphobutanoate + L-Glutamate (R05085, EC 2.6.1.52). Catalysed by phosphoserine aminotransferase: serC (L6Y89_07330).
Step 4: O-Phospho-4-hydroxy-L-threonine => 2-Amino-3-oxo-4-phosphonooxybutyrate. O-Phospho-4-hydroxy-L-threonine + NAD+ <=> 2-Amino-3-oxo-4-phosphonooxybutyrate + NADH + H+ (R05681, EC 1.1.1.262). Catalysed by 4-hydroxythreonine-4-phosphate dehydrogenase: pdxA (L6Y89_03320).
Step 5: 2-Amino-3-oxo-4-phosphonooxybutyrate => 3-Amino-2-oxopropyl phosphate. 2-Amino-3-oxo-4-phosphonooxybutyrate <=> 3-Amino-2-oxopropyl phosphate + CO2 (R07406, EC 1.1.1.262). Catalysed by 4-hydroxythreonine-4-phosphate dehydrogenase: pdxA.
Step 6: 3-Amino-2-oxopropyl phosphate => Pyridoxine phosphate. 3-Amino-2-oxopropyl phosphate + 1-Deoxy-D-xylulose 5-phosphate <=> Pyridoxine phosphate + Orthophosphate + 2 H2O (R05838, EC 2.6.99.2). Catalysed by pyridoxine 5-phosphate synthase: pdxJ (L6Y89_16250).
Step 7: Pyridoxine phosphate => Pyridoxal phosphate. Pyridoxine phosphate + Oxygen <=> Hydrogen peroxide + Pyridoxal phosphate (R00278, EC 1.4.3.5). Catalysed by pyridoxamine 5'-phosphate oxidase: pdxH (L6Y89_09350).

## Reaction sequence 11
Step 1: L-Glutamine => Carbamoyl phosphate. 2 ATP + L-Glutamine + HCO3- + H2O <=> 2 ADP + Orthophosphate + L-Glutamate + Carbamoyl phosphate (R00575, EC 6.3.5.5). Catalysed by carbamoyl-phosphate synthase large subunit: carB (L6Y89_03280); carbamoyl-phosphate synthase small subunit: carA (L6Y89_03275).
Step 2: Carbamoyl phosphate => N-Carbamoyl-L-aspartate. Carbamoyl phosphate + L-Aspartate <=> Orthophosphate + N-Carbamoyl-L-aspartate (R01397, EC 2.1.3.2). Catalysed by aspartate carbamoyltransferase catalytic subunit: pyrB (L6Y89_02425); aspartate carbamoyltransferase regulatory subunit: pyrI (L6Y89_02420).
Step 3: N-Carbamoyl-L-aspartate => (S)-Dihydroorotate. (S)-Dihydroorotate + H2O <=> N-Carbamoyl-L-aspartate (R01993, EC 3.5.2.3). Catalysed by dihydroorotase: L6Y89_02315, pyrC (L6Y89_08120).
Step 4: (S)-Dihydroorotate => Orotate. (S)-Dihydroorotate + Quinone <=> Orotate + Hydroquinone (R01868, EC 1.3.5.2). Catalysed by dihydroorotate dehydrogenase: pyrD (L6Y89_07485).
Step 5: Orotate + 5-Phospho-alpha-D-ribose 1-diphosphate => Orotidine 5'-phosphate. Orotidine 5'-phosphate + Diphosphate <=> Orotate + 5-Phospho-alpha-D-ribose 1-diphosphate (R01870, EC 2.4.2.10). Catalysed by orotate phosphoribosyltransferase: pyrE (L6Y89_00440).
Step 6: Orotidine 5'-phosphate => UMP. Orotidine 5'-phosphate <=> UMP + CO2 (R00965, EC 4.1.1.23). Catalysed by orotidine-5'-phosphate decarboxylase: pyrF (L6Y89_11900).

## Reaction sequence 12
Step 1: UMP <=> UDP. ATP + UMP <=> ADP + UDP (R00158, EC 2.7.4.22). Catalysed by uridylate kinase: pyrH (L6Y89_03865).
Step 2: UDP <=> UTP. ATP + UDP <=> ADP + UTP (R00156, EC 2.7.4.6). Catalysed by nucleoside-diphosphate kinase: ndk (L6Y89_16035).
Step 3: UTP => CTP. ATP + UTP + Ammonia <=> ADP + Orthophosphate + CTP (R00571, EC 6.3.4.2). Catalysed by CTP synthase: pyrG (L6Y89_17270). Alternatively: ATP + UTP + L-Glutamine + H2O <=> ADP + Orthophosphate + CTP + L-Glutamate (R00573, EC 6.3.4.2). Catalysed by CTP synthase: pyrG.
Step 4: CTP <=> CDP. ATP + CDP <=> ADP + CTP (R00570, EC 2.7.4.6). Catalysed by nucleoside-diphosphate kinase: ndk.

## Reaction sequence 13
Step 1: L-Valine <=> 3-Methyl-2-oxobutanoic acid. L-Valine + 2-Oxoglutarate <=> 3-Methyl-2-oxobutanoic acid + L-Glutamate (R01214, EC 2.6.1.42). Catalysed by branched-chain amino acid aminotransferase: ilvE (L6Y89_21540).
Step 2: 3-Methyl-2-oxobutanoic acid => 2-Dehydropantoate. 5,10-Methylenetetrahydrofolate + 3-Methyl-2-oxobutanoic acid + H2O <=> Tetrahydrofolate + 2-Dehydropantoate (R01226, EC 2.1.2.11). Catalysed by 3-methyl-2-oxobutanoate hydroxymethyltransferase: panB (L6Y89_03725).
Step 3: 2-Dehydropantoate => (R)-Pantoate. (R)-Pantoate + NADP+ <=> 2-Dehydropantoate + NADPH + H+ (R02472, EC 1.1.1.169). Catalysed by 2-dehydropantoate 2-reductase: panE (L6Y89_04740), L6Y89_05430.
Step 4: New starting compound: L-Aspartate => beta-Alanine. L-Aspartate <=> beta-Alanine + CO2 (R00489, EC 4.1.1.11). Catalysed by aspartate 1-decarboxylase: panD (L6Y89_03715).
Step 5: (R)-Pantoate + beta-Alanine => Pantothenate. ATP + (R)-Pantoate + beta-Alanine <=> AMP + Diphosphate + Pantothenate (R02473, EC 6.3.2.1). Catalysed by pantoate--beta-alanine ligase: panC (L6Y89_03720).

## Reaction sequence 14
Step 1: Pantothenate => D-4'-Phosphopantothenate. ATP + Pantothenate <=> ADP + D-4'-Phosphopantothenate (R03018, EC 2.7.1.33). Catalysed by type I pantothenate kinase: coaA (L6Y89_01025).
Step 2: D-4'-Phosphopantothenate => (R)-4'-Phosphopantothenoyl-L-cysteine. CTP + D-4'-Phosphopantothenate + L-Cysteine <=> CMP + Diphosphate + (R)-4'-Phosphopantothenoyl-L-cysteine (R04231, EC 6.3.2.5). Catalysed by phosphopantothenoylcysteine decarboxylase / phosphopantothenate---cysteine ligase: coaBC (L6Y89_00455).
Step 3: (R)-4'-Phosphopantothenoyl-L-cysteine => Pantetheine 4'-phosphate. (R)-4'-Phosphopantothenoyl-L-cysteine <=> Pantetheine 4'-phosphate + CO2 (R03269, EC 4.1.1.36). Catalysed by phosphopantothenoylcysteine decarboxylase / phosphopantothenate---cysteine ligase: coaBC.
Step 4: Pantetheine 4'-phosphate => Dephospho-CoA. ATP + Pantetheine 4'-phosphate <=> Diphosphate + Dephospho-CoA (R03035, EC 2.7.7.3). Catalysed by pantetheine-phosphate adenylyltransferase: coaD (L6Y89_00480).
Step 5: Dephospho-CoA => CoA. ATP + Dephospho-CoA <=> ADP + CoA (R00130, EC 2.7.1.24). Catalysed by dephospho-CoA kinase: coaE (L6Y89_03560).

## Reaction sequence 15
Step 1: Pimeloyl-[acyl-carrier protein] => 8-Amino-7-oxononanoate. Pimeloyl-[acyl-carrier protein] + L-Alanine <=> 8-Amino-7-oxononanoate + Acyl-carrier protein + CO2 (R10124, EC 2.3.1.47). Catalysed by 8-amino-7-oxononanoate synthase: bioF (L6Y89_06500).
Step 2: New starting compound: Pimeloyl-CoA => 8-Amino-7-oxononanoate. Pimeloyl-CoA + L-Alanine <=> 8-Amino-7-oxononanoate + CoA + CO2 (R03210, EC 2.3.1.47). Catalysed by 8-amino-7-oxononanoate synthase: bioF.
Step 3: 8-Amino-7-oxononanoate => 7,8-Diaminononanoate. S-Adenosyl-L-methionine + 8-Amino-7-oxononanoate <=> S-Adenosyl-4-methylthio-2-oxobutanoate + 7,8-Diaminononanoate (R03231, EC 2.6.1.62). Catalysed by adenosylmethionine---8-amino-7-oxononanoate aminotransferase: bioA (L6Y89_06490).
Step 4: 7,8-Diaminononanoate => Dethiobiotin. ATP + 7,8-Diaminononanoate + CO2 <=> ADP + Orthophosphate + Dethiobiotin (R03182, EC 6.3.3.3). Catalysed by dethiobiotin synthetase: bioD (L6Y89_06510), bioD (L6Y89_09710).
Step 5: Dethiobiotin => Biotin. Dethiobiotin + Sulfur donor + 2 S-Adenosyl-L-methionine + 2 e- + 2 H+ <=> Biotin + 2 L-Methionine + 2 5'-Deoxyadenosine (R01078, EC 2.8.1.6). Catalysed by biotin synthase: bioB (L6Y89_06495).

## Reaction sequence 16
Step 1: GTP => (8S)-3',8-Cyclo-7,8-dihydroguanosine 5'-triphosphate. GTP + S-Adenosyl-L-methionine + Reduced acceptor <=> (8S)-3',8-Cyclo-7,8-dihydroguanosine 5'-triphosphate + 5'-Deoxyadenosine + L-Methionine + Acceptor (R09394, EC 4.1.99.22). Catalysed by GTP 3',8-cyclase: moaA (L6Y89_06530).
Step 2: (8S)-3',8-Cyclo-7,8-dihydroguanosine 5'-triphosphate => Precursor Z. (8S)-3',8-Cyclo-7,8-dihydroguanosine 5'-triphosphate + H2O <=> Precursor Z + Diphosphate (R11372, EC 4.6.1.17). Catalysed by cyclic pyranopterin monophosphate synthase: moaC (L6Y89_06540).
Step 3: Precursor Z => Molybdopterin. Precursor Z + 2 Thiocarboxy-[sulfur-carrier protein] <=> Molybdopterin + 2 Sulfur-carrier protein (R09395, EC 2.8.1.12). Catalysed by molybdopterin synthase catalytic subunit: moaE (L6Y89_06550).
Step 4: Molybdopterin => Adenylated molybdopterin. ATP + Molybdopterin <=> Diphosphate + Adenylated molybdopterin (R09726, EC 2.7.7.75). Catalysed by molybdopterin adenylyltransferase: moaB (L6Y89_06535); molybdopterin adenylyltransferase: mog (L6Y89_03200).
Step 5: Adenylated molybdopterin => Molybdoenzyme molybdenum cofactor. Adenylated molybdopterin + Molybdate <=> Molybdoenzyme molybdenum cofactor + AMP + H2O (R09735, EC 2.10.1.1). Catalysed by molybdopterin molybdotransferase: moeA (L6Y89_06850).

## Reaction sequence 17
Step 1: IMP => N6-(1,2-Dicarboxyethyl)-AMP. GTP + IMP + L-Aspartate <=> GDP + Orthophosphate + N6-(1,2-Dicarboxyethyl)-AMP (R01135, EC 6.3.4.4). Catalysed by adenylosuccinate synthase: L6Y89_01910.
Step 2: N6-(1,2-Dicarboxyethyl)-AMP => AMP. N6-(1,2-Dicarboxyethyl)-AMP <=> Fumarate + AMP (R01083, EC 4.3.2.2). Catalysed by adenylosuccinate lyase: purB (L6Y89_08460).
Step 3: AMP => ADP. ATP + AMP <=> 2 ADP (R00127, EC 2.7.4.3). Catalysed by adenylate kinase: adk (L6Y89_05055).
Step 4: ADP => ATP. ATP + NDP <=> ADP + Nucleoside triphosphate (R00331, EC 2.7.4.6). Catalysed by nucleoside-diphosphate kinase: ndk.

## Reaction sequence 18
Step 1: Octanoyl-[acp] => [Lipoyl-carrier protein E2]-N6-octanoyl-L-lysine. Octanoyl-[acp] + Lipoyl-carrier protein E2 <=> [Lipoyl-carrier protein E2]-N6-octanoyl-L-lysine + Acyl-carrier protein (R12427, EC 2.3.1.181). Catalysed by lipoyl(octanoyl) transferase: lipB (L6Y89_05910).
Step 2: [Lipoyl-carrier protein E2]-N6-octanoyl-L-lysine => Enzyme N6-(dihydrolipoyl)lysine. [Lipoyl-carrier protein E2]-N6-octanoyl-L-lysine + [Fe-S] cluster scaffold protein carrying a [4Fe-4S]2+ cluster + 2 S-Adenosyl-L-methionine + 2 Reduced [2Fe-2S] ferredoxin + 8 H+ <=> Enzyme N6-(dihydrolipoyl)lysine + [Fe-S] cluster scaffold protein + 2 Hydrogen sulfide + 4 Fe2+ + 2 L-Methionine + 2 5'-Deoxyadenosine + 2 Oxidized [2Fe-2S] ferredoxin (R12423, EC 2.8.1.8). Catalysed by lipoyl synthase: lipA (L6Y89_05900).
Step 3: From the substrate of step 1: Octanoyl-[acp] => [Glycine cleavage system H]-N6-octanoyl-L-lysine. Octanoyl-[acp] + Glycine cleavage system H <=> [Glycine cleavage system H]-N6-octanoyl-L-lysine + Acyl-carrier protein (R12428, EC 2.3.1.181). Catalysed by lipoyl(octanoyl) transferase: lipB.
Step 4: [Glycine cleavage system H]-N6-octanoyl-L-lysine => Dihydrolipoylprotein. [Glycine cleavage system H]-N6-octanoyl-L-lysine + [Fe-S] cluster scaffold protein carrying a [4Fe-4S]2+ cluster + 2 S-Adenosyl-L-methionine + 2 Reduced [2Fe-2S] ferredoxin + 8 H+ <=> Dihydrolipoylprotein + [Fe-S] cluster scaffold protein + 2 Hydrogen sulfide + 4 Fe2+ + 2 L-Methionine + 2 5'-Deoxyadenosine + 2 Oxidized [2Fe-2S] ferredoxin (R12424, EC 2.8.1.8). Catalysed by lipoyl synthase: lipA.

## Reaction sequence 19
Step 1: L-Glutamate => gamma-L-Glutamyl-L-cysteine. ATP + L-Glutamate + L-Cysteine <=> ADP + Orthophosphate + gamma-L-Glutamyl-L-cysteine (R00894, EC 6.3.2.2). Catalysed by glutamate---cysteine ligase: gshA (L6Y89_16830).
Step 2: gamma-L-Glutamyl-L-cysteine => Glutathione. ATP + gamma-L-Glutamyl-L-cysteine + Glycine <=> ADP + Orthophosphate + Glutathione (R00497, EC 6.3.2.3). Catalysed by glutathione synthase: gshB (L6Y89_18115).

## Reaction sequence 20
Step 1: Chorismate <=> 4-Hydroxybenzoate. Reaction R01302 (ubiC), as in step 1 of reaction sequence 5.
Step 2: 4-Hydroxybenzoate + all-trans-Polyprenyl diphosphate => 4-Hydroxy-3-polyprenylbenzoate. Reaction R05000 (ubiA), as in step 2 of reaction sequence 5.
Step 3: 4-Hydroxy-3-polyprenylbenzoate => 2-Polyprenylphenol. Reaction R04985 (ubiD, L6Y89_15315, L6Y89_17130), as in step 3 of reaction sequence 5.
Step 4: 2-Polyprenylphenol => 2-Polyprenyl-6-hydroxyphenol. 2-Polyprenylphenol + Prephenate + Acceptor <=> 2-Polyprenyl-6-hydroxyphenol + Phenylpyruvate + CO2 + Reduced acceptor (R13439, EC 1.97.1.15). Catalysed by 2-(all-trans-polyprenyl)phenol 6-hydroxylase (prephenate) UbiU: L6Y89_19410; 2-(all-trans-polyprenyl)phenol 6-hydroxylase (prephenate) UbiV: L6Y89_19415.
Step 5: 2-Polyprenyl-6-hydroxyphenol => 2-Polyprenyl-6-methoxyphenol. Reaction R08769 (ubiG), as in step 5 of reaction sequence 5.
Step 6: 2-Polyprenyl-6-methoxyphenol => 2-Methoxy-6-all-trans-polyprenyl-1,4-benzoquinol. 2-Polyprenyl-6-methoxyphenol + Prephenate + Acceptor <=> 2-Methoxy-6-all-trans-polyprenyl-1,4-benzoquinol + Phenylpyruvate + CO2 + Reduced acceptor (R13440, EC 1.97.1.15). Catalysed by 2-(all-trans-polyprenyl)phenol 6-hydroxylase (prephenate) UbiU: L6Y89_19410; 2-(all-trans-polyprenyl)phenol 6-hydroxylase (prephenate) UbiV: L6Y89_19415.
Step 7: 2-Methoxy-6-all-trans-polyprenyl-1,4-benzoquinol => 5-Methoxy-2-methyl-3-(all-trans-polyprenyl)benzene-1,4-diol. Reaction R09737 (ubiE), as in step 7 of reaction sequence 5.
Step 8: 5-Methoxy-2-methyl-3-(all-trans-polyprenyl)benzene-1,4-diol => 3-Demethylubiquinol. 5-Methoxy-2-methyl-3-(all-trans-polyprenyl)benzene-1,4-diol + Prephenate + Acceptor <=> 3-Demethylubiquinol + Phenylpyruvate + CO2 + Reduced acceptor (R13441, EC 1.97.1.15). Catalysed by 2-(all-trans-polyprenyl)phenol 6-hydroxylase (prephenate) UbiU: L6Y89_19410; 2-(all-trans-polyprenyl)phenol 6-hydroxylase (prephenate) UbiV: L6Y89_19415.
Step 9: 3-Demethylubiquinol => Ubiquinol. Reaction R12657 (ubiG), as in step 9 of reaction sequence 5.

## Reaction sequence 21 (genes listed for only part of it)
Step 1: Tetrahydrofolate => 5,10-Methylenetetrahydrofolate. 5,10-Methylenetetrahydrofolate + Glycine + H2O <=> Tetrahydrofolate + L-Serine (R00945, EC 2.1.2.1). Catalysed by glycine hydroxymethyltransferase: L6Y89_16175.
Step 2: 5,10-Methylenetetrahydrofolate <=> 5,10-Methenyltetrahydrofolate. 5,10-Methylenetetrahydrofolate + NADP+ <=> 5,10-Methenyltetrahydrofolate + NADPH (R01220, EC 1.5.1.5). Catalysed by methylenetetrahydrofolate dehydrogenase (NADP+) / methenyltetrahydrofolate cyclohydrolase: folD (L6Y89_05210).
Step 3: 5,10-Methenyltetrahydrofolate <=> 10-Formyltetrahydrofolate. 5,10-Methenyltetrahydrofolate + H2O <=> 10-Formyltetrahydrofolate + H+ (R01655, EC 3.5.4.9). Catalysed by methylenetetrahydrofolate dehydrogenase (NADP+) / methenyltetrahydrofolate cyclohydrolase: folD.
Step 4: 10-Formyltetrahydrofolate => Tetrahydrofolate. Reaction R00943. No gene is listed for this step.

## Further reactions
* Cob(II)yrinate a,c diamide => Adenosyl cobyrinate a,c diamide. 2 ATP + 2 Cob(II)yrinate a,c diamide + [Reduced NADPH---hemoprotein reductase] <=> 2 Triphosphate + 2 Adenosyl cobyrinate a,c diamide + [Oxidized NADPH---hemoprotein reductase] (R12184, EC 2.5.1.17). Catalysed by cob(I)alamin adenosyltransferase: cobO (L6Y89_11965).
* Coproporphyrin III => Fe-coproporphyrin III. Fe-coproporphyrin III + 2 H+ <=> Coproporphyrin III + Fe2+ (R11329, EC 4.99.1.9). Catalysed by protoporphyrin/coproporphyrin ferrochelatase: hemH.
* D-Fructose 6-phosphate => D-Mannose 6-phosphate. D-Mannose 6-phosphate <=> D-Fructose 6-phosphate (R00772, EC 5.3.1.8). Catalysed by mannose-6-phosphate isomerase: manA (L6Y89_09455).
* D-Glucose 1-phosphate => UDP-glucose. UTP + D-Glucose 1-phosphate <=> Diphosphate + UDP-glucose (R00289, EC 2.7.7.9). Catalysed by UTP--glucose-1-phosphate uridylyltransferase: galU (L6Y89_12190), galF (L6Y89_14215).
* UDP-glucose => UDP-glucuronate. UDP-glucose + H2O + 2 NAD+ <=> UDP-glucuronate + 2 NADH + 2 H+ (R00286, EC 1.1.1.22). Catalysed by UDPglucose 6-dehydrogenase: ugd (L6Y89_14160).
* Thiamin monophosphate => Thiamine. Thiamin monophosphate + H2O <=> Thiamine + Orthophosphate (R02135, EC 3.1.3.1). Catalysed by alkaline phosphatase: phoA.
* 3-Aminopropanal => beta-Alanine. 3-Aminopropanal + NAD+ + H2O <=> beta-Alanine + NADH + H+ (R00904, EC 1.2.1.3). Catalysed by aldehyde dehydrogenase (NAD+): L6Y89_02700.
* 8-Amino-7-(carboxyamino)nonanoate => Dethiobiotin. 8-Amino-7-(carboxyamino)nonanoate + ATP <=> Dethiobiotin + ADP + Orthophosphate (R12934, EC 6.3.3.3). Catalysed by dethiobiotin synthetase: bioD.
* Chorismate => 4-Amino-4-deoxychorismate. Chorismate + L-Glutamine <=> 4-Amino-4-deoxychorismate + L-Glutamate (R01716, EC 2.6.1.85). Catalysed by para-aminobenzoate synthetase component II: pabA (L6Y89_20420); para-aminobenzoate synthetase component I: pabB (L6Y89_12795).
* 4-Amino-4-deoxychorismate => 4-Aminobenzoate. 4-Amino-4-deoxychorismate <=> 4-Aminobenzoate + Pyruvate (R05553, EC 4.1.3.38). Catalysed by 4-amino-4-deoxychorismate lyase: pabC (L6Y89_08290).
* Phylloquinone => Phylloquinol. Phylloquinone + NADH + H+ <=> Phylloquinol + NAD+ (R03816, EC 1.6.5.2). Catalysed by NAD(P)H dehydrogenase (quinone): L6Y89_10205; NAD(P)H dehydrogenase (quinone): wrbA (L6Y89_07860); NAD(P)H dehydrogenase (quinone): L6Y89_02130.
* Heme => Heme O. Heme + H2O + trans,trans-Farnesyl diphosphate <=> Heme O + Diphosphate (R07411, EC 2.5.1.141). Catalysed by heme o synthase: cyoE (L6Y89_04755).
* GTP => 7,8-Dihydroneopterin 3'-triphosphate. GTP + H2O <=> 7,8-Dihydroneopterin 3'-triphosphate + Formate (R00424, EC 3.5.4.16). Catalysed by GTP cyclohydrolase IA: folE.
* 7,8-Dihydroneopterin 3'-triphosphate => 6-Pyruvoyltetrahydropterin. 7,8-Dihydroneopterin 3'-triphosphate <=> 6-Pyruvoyltetrahydropterin + Triphosphate (R04286, EC 4.2.3.12). Catalysed by 6-pyruvoyltetrahydropterin/6-carboxytetrahydropterin synthase: queD (L6Y89_17240).
* 4-Methyl-5-(2-phosphooxyethyl)thiazole + 4-Amino-5-hydroxymethyl-2-methylpyrimidine diphosphate => Thiamin monophosphate. 4-Amino-5-hydroxymethyl-2-methylpyrimidine diphosphate + 4-Methyl-5-(2-phosphooxyethyl)thiazole <=> Diphosphate + Thiamin monophosphate (R03223, EC 2.5.1.3). Catalysed by thiamine-phosphate pyrophosphorylase: thiE.
* Menaquinone => Menaquinol. Menaquinone + H+ + NADH <=> Menaquinol + NAD+ (R02964, EC 1.6.5.2). Catalysed by NAD(P)H dehydrogenase (quinone): L6Y89_10205; NAD(P)H dehydrogenase (quinone): wrbA; NAD(P)H dehydrogenase (quinone): L6Y89_02130.
* NAD+ => NADP+. ATP + NAD+ <=> ADP + NADP+ (R00104, EC 2.7.1.23). Catalysed by NAD+ kinase: nadK (L6Y89_16510).
* Dihydrofolate <=> Folate. Dihydrofolate + NAD+ <=> Folate + NADH + H+ (R02235, EC 1.5.1.3). Catalysed by dihydrofolate reductase: folA.
* Folate => Tetrahydrofolate. Tetrahydrofolate + 2 NAD+ <=> Folate + 2 NADH + 2 H+ (R00937, EC 1.5.1.3). Catalysed by dihydrofolate reductase: folA.
* Tetrahydrofolate <=> THF-L-glutamate. ATP + Tetrahydrofolate + L-Glutamate <=> ADP + Orthophosphate + THF-L-glutamate (R00942, EC 6.3.2.17). Catalysed by dihydrofolate synthase / folylpolyglutamate synthase: folC.
* Folate => Tetrahydrofolate. Tetrahydrofolate + 2 NADP+ <=> Folate + 2 NADPH + 2 H+ (R00940, EC 1.5.1.3). Catalysed by dihydrofolate reductase: folA.
* Dihydrofolate <=> Folate. Dihydrofolate + NADP+ <=> Folate + NADPH + H+ (R02236, EC 1.5.1.3). Catalysed by dihydrofolate reductase: folA.
* UDP-glucuronate <=> UDP-D-galacturonate (R01385, EC 5.1.3.6). Catalysed by UDP-glucuronate 4-epimerase: L6Y89_14155.
* 4-Amino-5-hydroxymethyl-2-methylpyrimidine => 4-Amino-2-methyl-5-(phosphooxymethyl)pyrimidine. ATP + 4-Amino-5-hydroxymethyl-2-methylpyrimidine <=> ADP + 4-Amino-2-methyl-5-(phosphooxymethyl)pyrimidine (R03471, EC 2.7.1.49). Catalysed by hydroxymethylpyrimidine/phosphomethylpyrimidine kinase: thiD.
* 5-(2-Hydroxyethyl)-4-methylthiazole => 4-Methyl-5-(2-phosphooxyethyl)thiazole. ATP + 5-(2-Hydroxyethyl)-4-methylthiazole <=> ADP + 4-Methyl-5-(2-phosphooxyethyl)thiazole (R04448, EC 2.7.1.50). Catalysed by hydroxyethylthiazole kinase: thiM (L6Y89_14465).
* Enzyme N6-(dihydrolipoyl)lysine <=> Enzyme N6-(lipoyl)lysine. Enzyme N6-(dihydrolipoyl)lysine + NAD+ <=> Enzyme N6-(lipoyl)lysine + NADH + H+ (R07618, EC 1.8.1.4). Catalysed by dihydrolipoyl dehydrogenase: lpdA (L6Y89_03630).
* Pyridoxal <=> Pyridoxal phosphate. ATP + Pyridoxal <=> ADP + Pyridoxal phosphate (R00174, EC 2.7.1.35). Catalysed by pyridoxine kinase: pdxY (L6Y89_09360), pdxK (L6Y89_15635).
* L-Methionine => S-Adenosyl-L-methionine. Orthophosphate + Diphosphate + S-Adenosyl-L-methionine <=> ATP + L-Methionine + H2O (R00177, EC 2.5.1.6). Catalysed by S-adenosylmethionine synthetase: metK (L6Y89_18090).
* Nicotinamide => Nicotinate. Nicotinamide + H2O <=> Nicotinate + Ammonia (R01268, EC 3.5.1.19). Catalysed by nicotinamidase/pyrazinamidase: pncA (L6Y89_08600).
* Nicotinate => Nicotinate D-ribonucleotide. Nicotinate D-ribonucleotide + Diphosphate + ADP + Orthophosphate <=> Nicotinate + 5-Phospho-alpha-D-ribose 1-diphosphate + ATP + H2O + H+ (R01724, EC 6.3.4.21). Catalysed by nicotinate phosphoribosyltransferase: pncB (L6Y89_07450).
* Cob(I)alamin => Cobamide coenzyme. ATP + Cob(I)alamin <=> Triphosphate + Cobamide coenzyme (R01492, EC 2.5.1.17). Catalysed by cob(I)alamin adenosyltransferase: cobO.
* Pyridoxine <=> Pyridoxine phosphate. ATP + Pyridoxine <=> ADP + Pyridoxine phosphate (R01909, EC 2.7.1.35). Catalysed by pyridoxine kinase: pdxY, pdxK.
* L-Cysteine => [Enzyme]-S-sulfanylcysteine. [Enzyme]-cysteine + L-Cysteine <=> [Enzyme]-S-sulfanylcysteine + L-Alanine (R07460, EC 2.8.1.7). Catalysed by cysteine desulfurase: iscS (L6Y89_16130).
* Octanoic acid => [Lipoyl-carrier protein E2]-N6-octanoyl-L-lysine. ATP + Octanoic acid + Lipoyl-carrier protein E2 <=> [Lipoyl-carrier protein E2]-N6-octanoyl-L-lysine + AMP + Diphosphate (R12429, EC 6.3.1.20). Catalysed by lipoate---protein ligase: lplA (L6Y89_03060).
* 7,8-Dihydrobiopterin => Tetrahydrobiopterin. Tetrahydrobiopterin + NADP+ <=> 7,8-Dihydrobiopterin + NADPH + H+ (R11765, EC 1.5.1.3). Catalysed by dihydrofolate reductase: folA.
* THF-polyglutamate <=> THF-polyglutamate. ATP + THF-polyglutamate(n) + L-Glutamate <=> ADP + Orthophosphate + THF-polyglutamate(n+1) (R04241, EC 6.3.2.17). Catalysed by dihydrofolate synthase / folylpolyglutamate synthase: folC.

The pathway described above: Biosynthesis of cofactors - Enterobacter mori
KEGG pathway emor01240

## Modules complete in this genome
* Riboflavin biosynthesis, plants and bacteria, GTP => riboflavin/FMN/FAD (M00125)
* Tetrahydrofolate biosynthesis, GTP => THF (M00126)
* Thiamine biosynthesis, prokaryotes, AIR (+ DXP/tyrosine) => TMP/TPP (M00127)
* Adenine ribonucleotide biosynthesis, IMP => ADP,ATP (M00049)
* De novo pyrimidine biosynthesis, glutamine (+ PRPP) => UMP (M00051)
* Pyrimidine ribonucleotide biosynthesis, UMP => UDP/UTP,CDP/CTP (M00052)
* NAD biosynthesis, aspartate => quinolinate => NAD (M00115)
* Menaquinone biosynthesis, chorismate (+ polyprenyl-PP) => menaquinol (M00116)
* Ubiquinone biosynthesis, prokaryotes, chorismate (+ polyprenyl-PP) => ubiquinol (M00117)
* Glutathione biosynthesis, glutamate => glutathione (M00118)
* Pantothenate biosynthesis, valine/L-aspartate => pantothenate (M00119)
* Coenzyme A biosynthesis, pantothenate => CoA (M00120)
* Heme biosynthesis, plants and bacteria, glutamate => heme (M00121)
* Biotin biosynthesis, pimeloyl-ACP/CoA => biotin (M00123)
* Pyridoxal phosphate biosynthesis, erythrose-4P => pyridoxal-P (M00124)
* Pimeloyl-ACP biosynthesis, BioC-BioH pathway, malonyl-ACP => pimeloyl-ACP (M00572)
* Siroheme biosynthesis, glutamyl-tRNA => siroheme (M00846)
* Lipoic acid biosynthesis, plants and bacteria, octanoyl-ACP => dihydrolipoyl-E2/H (M00881)
* Molybdenum cofactor biosynthesis, GTP => molybdenum cofactor (M00880)
